One subsystem of EMBL GEMs Ureibacillus thermosphaericus str Thermo BF, a genome-scale metabolic model of Ureibacillus thermosphaericus str Thermo BF: 65 reactions and 1 gene.
The model file names no subsystems; reactions are grouped by the subsystem or pathway that their identifiers have in BiGG, VMH, KEGG or MetaCyc, so a group may be only a fragment of its pathway.

1. LalaDgluMdap (tripeptide) transport via diffusion (extracellular to periplasm)
   L-alanine-D-glutamate-meso-2,6-diaminoheptanedioate [extracellular space] ⇌ L-alanine-D-glutamate-meso-2,6-diaminoheptanedioate [periplasm]

2. Acetoacetate transport via diffusion (extracellular to periplasm)
   Acetoacetate [extracellular space] ⇌ Acetoacetate [periplasm]

3. Acetate transport via diffusion (extracellular to periplasm)
   Acetate [extracellular space] ⇌ Acetate [periplasm]
   Genes: WP_016837898.1

4. D-alanyl-D-alanine (DalaDala) transport via diffusion (extracellular to periplasm)
   D-Alanyl-D-alanine [extracellular space] ⇌ D-Alanyl-D-alanine [periplasm]

5. L-alanine transport via diffusion (extracellular to periplasm)
   L-Alanine [extracellular space] ⇌ L-Alanine [periplasm]

6. GlcNAc-anhMurNAc transport via diffusion (extracellular to periplasm)
   N-Acetyl-D-glucosamine(anhydrous)N-Acetylmuramic acid [extracellular space] ⇌ N-Acetyl-D-glucosamine(anhydrous)N-Acetylmuramic acid [periplasm]

7. L-arabinose transport via diffusion (extracellular to periplasm)
   L-Arabinose [extracellular space] ⇌ L-Arabinose [periplasm]

8. L-arginine transport via diffusion (extracellular to periplasm)
   L-Arginine [extracellular space] ⇌ L-Arginine [periplasm]

9. L-asparagine transport via diffusion (extracellular to periplasm)
   L-Asparagine [extracellular space] ⇌ L-Asparagine [periplasm]

10. Beta-alanine transport via diffusion (extracellular to periplasm)
   Beta-Alanine [extracellular space] ⇌ Beta-Alanine [periplasm]

11. Butyrate transport via diffusion (extracellular to periplasm)
   Butyrate (n-C4:0) [extracellular space] ⇌ Butyrate (n-C4:0) [periplasm]
   Genes: WP_016837898.1

12. Calcium (Ca+2) transport via diffusion (extracellular to periplasm), EC 3.6.3.8
   Calcium [extracellular space] ⇌ Calcium [periplasm]
   Genes: WP_016837898.1

13. Cadmium (Cd+2) transport via diffusion (extracellular to periplasm)
   Cadmium [extracellular space] ⇌ Cadmium [periplasm]
   Genes: WP_016837898.1

14. L-Cysteinylglycine transport via diffusion (extracellular to periplasm)
   Cys-Gly [extracellular space] ⇌ Cys-Gly [periplasm]

15. Chloride (Cl-1) transport via diffusion (extracellular to periplasm)
   Chloride [extracellular space] ⇌ Chloride [periplasm]
   Genes: WP_016837898.1

16. CO2 transport via diffusion (extracellular to periplasm)
   CO2 [extracellular space] ⇌ CO2 [periplasm]
   Genes: WP_016837898.1

17. Cobalt (Co+2) transport via diffusion (extracellular to periplasm)
   Co2+ [extracellular space] ⇌ Co2+ [periplasm]
   Genes: WP_016837898.1

18. Copper (Cu+2) transport via diffusion (extracellular to periplasm)
   Cu2+ [extracellular space] ⇌ Cu2+ [periplasm]
   Genes: WP_016837898.1

19. Copper (Cu+1) transport via diffusion (extracellular to periplasm)
   Cu+ [extracellular space] ⇌ Cu+ [periplasm]
   Genes: WP_016837898.1

20. Decanoate transport via diffusion (extracellular to periplasm)
   Decanoate (n-C10:0) [extracellular space] ⇌ Decanoate (n-C10:0) [periplasm]

21. D-serine transport via diffusion (extracellular to periplasm)
   D-Serine [extracellular space] ⇌ D-Serine [periplasm]

22. Ethanol transport via diffusion (extracellular to periplasm)
   Ethanol [extracellular space] ⇌ Ethanol [periplasm]
   Genes: WP_016837898.1

23. Iron (II) transport via diffusion (extracellular to periplasm)
   Fe2+ [extracellular space] ⇌ Fe2+ [periplasm]
   Genes: WP_016837898.1

24. Iron (III) transport via diffusion (extracellular to periplasm)
   Fe3+ [extracellular space] ⇌ Fe3+ [periplasm]
   Genes: WP_016837898.1

25. Formate transport via diffusion (extracellular to periplasm)
   Formate [extracellular space] ⇌ Formate [periplasm]
   Genes: WP_016837898.1

26. D-gluconate transport via diffusion (extracellular to periplasm)
   D-Gluconate [extracellular space] ⇌ D-Gluconate [periplasm]

27. Glucose transport via diffusion (extracellular to periplasm)
   D-Glucose [extracellular space] ⇌ D-Glucose [periplasm]

28. D-glucuronat transport via diffusion (extracellular to periplasm)
   D-Glucuronate [extracellular space] ⇌ D-Glucuronate [periplasm]
   Genes: WP_016837898.1

29. L-glutamine transport via diffusion (extracellular to periplasm)
   L-Glutamine [extracellular space] ⇌ L-Glutamine [periplasm]

30. Glycerol transport via diffusion (extracellular to periplasm)
   Glycerol [extracellular space] ⇌ Glycerol [periplasm]
   Genes: WP_016837898.1

31. Glycine transport via diffusion (extracellular to periplasm)
   Glycine [extracellular space] ⇌ Glycine [periplasm]

32. Glutathione transport via diffusion (extracellular to periplasm)
   Reduced glutathione [extracellular space] ⇌ Reduced glutathione [periplasm]

33. H2O transport via diffusion (extracellular to periplasm)
   H2O [extracellular space] ⇌ H2O [periplasm]
   Genes: WP_016837898.1 (can also be spontaneous)

34. Hydrogen transport via diffusion (extracellular to periplasm)
   H2 [extracellular space] ⇌ H2 [periplasm]
   Genes: WP_016837898.1

35. L-histidine transport via diffusion (extracellular to periplasm)
   L-Histidine [extracellular space] ⇌ L-Histidine [periplasm]

36. Proton transport via diffusion (extracellular to periplasm)
   H+ [extracellular space] ⇌ H+ [periplasm]
   Genes: WP_016837898.1

37. Hexanoate transport via diffusion (extracellular to periplasm)
   Hexanoate (n-C6:0) [extracellular space] ⇌ Hexanoate (n-C6:0) [periplasm]

38. Hypoxanthine transport via diffusion (extracellular to periplasm)
   Hypoxanthine [extracellular space] ⇌ Hypoxanthine [periplasm]
   Genes: WP_016837898.1

39. L-isoleucine transport via diffusion (extracellular to periplasm)
   L-Isoleucine [extracellular space] ⇌ L-Isoleucine [periplasm]
   Genes: WP_016837898.1

40. Potassium transport via diffusion (extracellular to periplasm)
   Potassium [extracellular space] ⇌ Potassium [periplasm]
   Genes: WP_016837898.1

41. L-alanyl-L-glutamate transport via diffusion (extracellular to periplasm)
   L-alanine-L-glutamate [extracellular space] ⇌ L-alanine-L-glutamate [periplasm]

42. L-leucine transport via diffusion (extracellular to periplasm)
   L-Leucine [extracellular space] ⇌ L-Leucine [periplasm]
   Genes: WP_016837898.1

43. L-lysine transport via diffusion (extracellular to periplasm)
   L-Lysine [extracellular space] ⇌ L-Lysine [periplasm]
   Genes: WP_016837898.1

44. Methanol transport via diffusion (extracellular to periplasm)
   Methanol [extracellular space] ⇌ Methanol [periplasm]
   Genes: WP_016837898.1

45. Magnesium (Mg+2) transport via diffusion (extracellular to periplasm)
   Magnesium [extracellular space] ⇌ Magnesium [periplasm]
   Genes: WP_016837898.1

46. Manganese (Mn+2) transport via diffusion (extracellular to periplasm)
   Mn2+ [extracellular space] ⇌ Mn2+ [periplasm]
   Genes: WP_016837898.1

47. Molybdate transport via diffusion (extracellular to periplasm)
   Molybdate [extracellular space] ⇌ Molybdate [periplasm]
   Genes: WP_016837898.1

48. Methanesulfonate transport via diffusion (extracellular to periplasm)
   Methanesulfonate [extracellular space] ⇌ Methanesulfonate [periplasm]
   Genes: WP_016837898.1

49. Sodium transport via diffusion (extracellular to periplasm)
   Sodium [extracellular space] ⇌ Sodium [periplasm]
   Genes: WP_016837898.1

50. Ammonia transport via diffusion (extracellular to periplasm)
   Ammonium [extracellular space] ⇌ Ammonium [periplasm]
   Genes: WP_016837898.1 (can also be spontaneous)

51. Nickel transport via diffusion (extracellular to periplasm)
   Nickel [extracellular space] ⇌ Nickel [periplasm]
   Genes: WP_016837898.1

52. Nitrite transport via diffusion (extracellular to periplasm)
   Nitrite [extracellular space] ⇌ Nitrite [periplasm]
   Genes: WP_016837898.1

53. Nitrate transport via diffusion (extracellular to periplasm)
   Nitrate [extracellular space] ⇌ Nitrate [periplasm]
   Genes: WP_016837898.1

54. Octanoate transport via diffusion (extracellular to periplasm)
   Octanoate (n-C8:0) [extracellular space] ⇌ Octanoate (n-C8:0) [periplasm]

55. Phosphate transport via diffusion (extracellular to periplasm)
   Phosphate [extracellular space] ⇌ Phosphate [periplasm]
   Genes: WP_016837898.1

56. Propionate transport via diffusion
   Propionate (n-C3:0) [extracellular space] ⇌ Propionate (n-C3:0) [periplasm]
   Genes: WP_016837898.1

57. Pyruvate transport via diffusion (extracellular to periplasm)
   Pyruvate [extracellular space] ⇌ Pyruvate [periplasm]
   Genes: WP_016837898.1

58. L-serine transport via diffusion (extracellular to periplasm)
   L-Serine [extracellular space] ⇌ L-Serine [periplasm]

59. Shikimate transport via diffusion (extracellular to periplasm)
   Shikimate [extracellular space] ⇌ Shikimate [periplasm]

60. Sulfite transport via diffusion (extracellular to periplasm)
   Sulfite [extracellular space] ⇌ Sulfite [periplasm]
   Genes: WP_016837898.1

61. Sulfate transport via diffusion (extracellular to periplasm)
   Sulfate [extracellular space] ⇌ Sulfate [periplasm]
   Genes: WP_016837898.1

62. Taurine transport via diffusion (extracellular to periplasm)
   Taurine [extracellular space] ⇌ Taurine [periplasm]
   Genes: WP_016837898.1

63. Thiosulfate transport via diffusion (extracellular to periplasm)
   Thiosulfate [extracellular space] ⇌ Thiosulfate [periplasm]
   Genes: WP_016837898.1

64. L-valine transport via diffusion (extracellular to periplasm)
   L-Valine [extracellular space] ⇌ L-Valine [periplasm]
   Genes: WP_016837898.1

65. Zinc (Zn+2) transport via diffusion (extracellular to periplasm)
   Zinc [extracellular space] ⇌ Zinc [periplasm]
   Genes: WP_016837898.1

Subsystem: Transport, Outer Membrane Porin